One subsystem of Bacillus_SEED_model (itsamit/GCM), a genome-scale metabolic model of Niallia circulans: 8 reactions and 10 genes.
The model file names no subsystems; reactions are grouped by the subsystem or pathway that their identifiers have in BiGG, VMH, KEGG or MetaCyc, so a group may be only a fragment of its pathway.

1. GDP mannose 4 6 hydro lyase GDP 4 dehydro 6 deoxy D mannose forming, EC 4.2.1.47
   GDP-mannose => H2O + GDP-4-dehydro-D-rhamnose  (cytosol_0)
   Genes: fig|6666666.1052199.peg.3882

2. ATP:D-fructose-1-phosphate 6-phosphotransferase, EC 2.7.1.56
   ATP + D-fructose-1-phosphate <=> ADP + H+ + D-fructose-1,6-bisphosphate  (cytosol_0)
   Genes: (fig|6666666.1052199.peg.586 and unknown gene) or fig|6666666.1052199.peg.1876

3. ATP:6-deoxy-L-galactose 1-phosphotransferase, EC 2.7.1.52
   ATP + L-Fucose <=> ADP + H+ + L-Fucose  (cytosol_0)
   Genes: fig|6666666.1052199.peg.586

4. D-Fructose 1-phosphate D-glyceraldehyde-3-phosphate-lyase, EC 4.1.2.13
   D-fructose-1-phosphate <=> Glycerone-phosphate + D-Glyceraldehyde  (cytosol_0)
   Genes: fig|6666666.1052199.peg.3708

5. L-Rhamnulose-1-phosphate lactaldehyde-lyase, EC 4.1.2.19
   L-Rhamnulose <=> Glycerone-phosphate + L-Lactaldehyde  (cytosol_0)
   Genes: (fig|6666666.1052199.peg.1857 and fig|6666666.1052199.peg.1857) or fig|6666666.1052199.peg.1843

6. ATP:D-glyceraldehyde 3-phosphotransferase, EC 2.7.1.28
   ATP + D-Glyceraldehyde <=> ADP + H+ + Glyceraldehyde3-phosphate  (cytosol_0)
   Genes: fig|6666666.1052199.peg.4190 or fig|6666666.1052199.peg.2685

7. L-Rhamnose ketol-isomerase, EC 5.3.1.14
   L-Rhamnose <=> L-Rhamnulose  (cytosol_0)
   Genes: fig|6666666.1052199.peg.1852 or fig|6666666.1052199.peg.1852

8. ATP:L-rhamnulose 1-phosphotransferase, EC 2.7.1.5
   ATP + L-Rhamnulose <=> ADP + H+ + L-Rhamnulose  (cytosol_0)
   Genes: fig|6666666.1052199.peg.1853

Subsystem: Fructose and mannose metabolism